alpha-Linolenic acid metabolism in [Clostridium] sp. 2789STDY5834924 (metagenomic species pangenome msp_0906)
Subsystem of Gut microbiome atlas model msp_0906, a genome-scale metabolic model of [Clostridium] sp. 2789STDY5834924 (metagenomic species pangenome msp_0906). It holds 6 reactions.
The model file names no subsystems; reactions are grouped by the subsystem or pathway that their identifiers have in BiGG, VMH, KEGG or MetaCyc, so a group may be only a fragment of its pathway.

1. rxn07679, EC 4.2.1.17, 4.2.1.74
   H2O + trans-2-Enoyl-OPC8-CoA → 3-Hydroxy-OPC8-CoA  (cytosol)

2. rxn07680, EC 1.1.1.35, 1.1.1.211
   NADH + H+ + 3-Oxo-OPC8-CoA → NAD + 3-Hydroxy-OPC8-CoA  (cytosol)

3. rxn07683, EC 4.2.1.17, 4.2.1.74
   H2O + trans-2-Enoyl-OPC6-CoA → 3-Hydroxy-OPC6-CoA  (cytosol)

4. rxn07684, EC 1.1.1.35, 1.1.1.211
   NADH + H+ + 3-Oxo-OPC6-CoA → NAD + 3-Hydroxy-OPC6-CoA  (cytosol)

5. rxn07687, EC 4.2.1.17, 4.2.1.74
   H2O + trans-2-Enoyl-OPC4-CoA → 3-Hydroxy-OPC4-CoA  (cytosol)

6. rxn07688, EC 1.1.1.35, 1.1.1.211
   NADH + H+ + 3-Oxo-OPC4-CoA → NAD + 3-Hydroxy-OPC4-CoA  (cytosol)